caffeine degradation III (bacteria, via demethylation) in Roseicyclus elongatus
Subsystem of Roseibacterium-elongatum (paromita98/RECONSTRUCTION-OF-GENOME-SCALE-METABOLIC-MODEL), a genome-scale metabolic model of Roseicyclus elongatus. It holds 10 reactions and 2 genes.

1. hypoxanthine:NAD+ oxidoreductase, EC 1.17.1.4, 1.1.1.204
   H2O + NAD + HYXN <=> H+ + NADH + XAN  (cytosol)
   Genes: NZ_CP004372_1_2425904_2428234

2. xanthine:NAD+ oxidoreductase, EC 1.17.1.4, 1.1.1.204
   H2O + NAD + XAN <=> H+ + NADH + Urate  (cytosol)
   Genes: NZ_CP004372_1_2425904_2428234

3. Xanthine:oxygen oxidoreductase, EC 1.17.3.2, 1.1.3.22
   H2O + O2 + XAN => H2O2 + Urate  (cytosol)
   Genes: NZ_CP004372_1_347672_350059

4. Hypoxanthine:oxygen oxidoreductase, EC 1.17.3.2, 1.1.3.22
   H2O + O2 + HYXN => H2O2 + XAN  (cytosol)
   Genes: NZ_CP004372_1_347672_350059

5. 1-methylxanthine:oxygen oxidoreductase, EC 1.17.3.2, 1.1.3.22
   H2O + O2 + 1-Methylxanthine => H2O2 + 1-Methyluric acid  (cytosol)
   Genes: NZ_CP004372_1_347672_350059

6. 1,7-dimethylxanthine:oxygen oxidoreductase, EC 1.17.3.2, 1.1.3.22
   H2O + O2 + Paraxanthine => H2O2 + 1,7-Dimethyluric acid  (cytosol)
   Genes: NZ_CP004372_1_347672_350059

7. 3,7-dimethylxanthine:oxygen oxidoreductase, EC 1.17.3.2, 1.1.3.22
   H2O + O2 + Theobromine => H2O2 + 3,7-Dimethyluric acid  (cytosol)
   Genes: NZ_CP004372_1_347672_350059

8. 7-methylxanthine:oxygen oxidoreductase, EC 1.17.3.2, 1.1.3.22
   H2O + O2 + 7-Methylxanthine => H2O2 + 7-Methyluric acid  (cytosol)
   Genes: NZ_CP004372_1_347672_350059

9. 6-mercaptopurin:oxygen oxidoreductase, EC 1.17.3.2, 1.1.3.22
   2 H2O + 2 O2 + Mercaptopurine => 2 H2O2 + 6-Thiourate  (cytosol)
   Genes: NZ_CP004372_1_347672_350059

10. 4-imidazolone-5-propanoate:oxygen oxidoreductase, EC 1.17.3.2, 1.1.3.22
   H2O + H+ + O2 + 4-Imidazolone-5-propanoate => H2O2 + Hydantoin-propionate  (cytosol)
   Genes: NZ_CP004372_1_347672_350059

Genes: NZ_CP004372_1_2425904_2428234, NZ_CP004372_1_347672_350059